1307442.5 (emmamglass/PATHGENN): genome-scale metabolic model of Fusobacterium hwasookii ChDC F174
File 1307442.5.sbml in the GitHub repository emmamglass/PATHGENN.

The model has 910 reactions, 1019 metabolites and 662 genes. Metabolites by compartment: cytosol 970, extracellular 49.
The model file names no subsystems; reactions are grouped by the subsystem or pathway that their identifiers have in BiGG, VMH, KEGG or MetaCyc, so a group may be only a fragment of its pathway.

Subsystems (reactions, genes):
- Reactions with no subsystem: 82, 74
- Purine metabolism: 55, 59
- Exchange and demand reactions: 50, 0
- Transport: 43, 0
- Porphyrin and chlorophyll metabolism: 38, 41
- Fatty acid biosynthesis: 32, 13
- Pyrimidine metabolism: 26, 32
- Glycolysis / Gluconeogenesis: 24, 27
- Cysteine and methionine metabolism: 24, 25
- Arginine and proline metabolism: 21, 17
- Lipopolysaccharide biosynthesis: 17, 24
- Amino sugar and nucleotide sugar metabolism: 17, 16
- Valine, leucine and isoleucine biosynthesis: 17, 9
- Phenylalanine, tyrosine and tryptophan biosynthesis: 16, 16
- Glycine, serine and threonine metabolism: 16, 21
- One carbon pool by folate: 16, 13
- Alanine, aspartate and glutamate metabolism: 15, 16
- Glycerophospholipid metabolism: 15, 19
- Nicotinate and nicotinamide metabolism: 14, 14
- Pentose phosphate pathway: 13, 14
- Pantothenate and CoA biosynthesis: 12, 11
- Terpenoid backbone biosynthesis: 12, 10
- Folate biosynthesis: 12, 10
- Ubiquinone and other terpenoid-quinone biosynthesis: 11, 9
- Galactose metabolism: 11, 6
- Valine, leucine and isoleucine degradation: 10, 5
- Phenylalanine metabolism: 9, 17
- Propanoate metabolism: 9, 18
- Chlorocyclohexane and chlorobenzene degradation: 9, 3
- Starch and sucrose metabolism: 9, 8
- Riboflavin metabolism: 9, 9
- Lysine degradation: 8, 8
- Selenocompound metabolism: 7, 17
- Ascorbate and aldarate metabolism: 7, 6
- Pyruvate metabolism: 7, 14
- Histidine metabolism: 7, 8
- Fatty Acid Degradation: 7, 6
- Thiamine metabolism: 7, 8
- Fructose and mannose metabolism: 7, 11
- Biotin metabolism: 7, 7
- Limonene and pinene degradation: 7, 4
- Streptomycin biosynthesis: 6, 11
- Peptidoglycan biosynthesis: 6, 6
- Lysine biosynthesis: 6, 12
- Glycerolipid metabolism: 6, 6
- Glucosinolate biosynthesis: 6, 1
- Nitrogen metabolism: 5, 11
- Tryptophan metabolism: 5, 9
- Glyoxylate and dicarboxylate metabolism: 5, 4
- Drug metabolism - other enzymes: 5, 4
- Benzoate degradation: 5, 6
- Aminobenzoate degradation: 5, 8
- Methane metabolism: 4, 5
- D-Glutamine and D-glutamate metabolism: 4, 5
- Sulfur metabolism: 4, 6
- D-Arginine and D-ornithine metabolism: 4, 4
- Butanoate metabolism: 4, 6
- Toluene degradation: 4, 2
- Glutathione metabolism: 3, 4
- Vitamin B6 metabolism: 3, 3
- Chloroalkane and chloroalkene degradation: 3, 4
- Tyrosine metabolism: 3, 4
- Pentose and glucuronate interconversions: 3, 3
- beta-Alanine metabolism: 3, 3
- Citrate cycle (TCA cycle): 3, 5
- fatty acid beta-oxidation II (peroxisome): 3, 3
- Sphingolipid metabolism: 3, 3
- Fluorobenzoate degradation: 3, 2
- Monoterpenoid biosynthesis: 3, 1
- gibberellin biosynthesis II (early C-3 hydroxylation): 3, 0
- Carbon fixation in photosynthetic organisms: 2, 3
- D-Alanine metabolism: 2, 3
- Aminoacyl-tRNA biosynthesis: 2, 4
- Taurine and hypotaurine metabolism: 2, 4
- C5-Branched dibasic acid metabolism: 2, 3
- Carbon fixation pathways in prokaryotes: 2, 2
- Butirosin and neomycin biosynthesis: 2, 4
- Caprolactam degradation: 2, 4
- Styrene degradation: 2, 4
- Steroid biosynthesis: 2, 1
- pyoverdine I biosynthesis: 2, 0
- Biosynthesis of unsaturated fatty acids: 1, 3
- Geraniol degradation: 1, 1
- Synthesis and degradation of ketone bodies: 1, 1
- glycerol degradation V: 1, 6
- Kdo transfer to lipid IVA III (Chlamydia): 1, 4
- Biosynthesis of ansamycins: 1, 2
- Xylene degradation: 1, 1
- citrate lyase activation: 1, 3
- trehalose degradation I (low osmolarity): 1, 1
- superpathway of seleno-compound metabolism: 1, 3
- acetyl-CoA fermentation to butanoate II: 1, 1
- molybdenum cofactor biosynthesis: 1, 2
- Steroid hormone biosynthesis: 1, 1
- Fatty acid elongation: 1, 1
- Steroid degradation: 1, 1
- superpathway of (Kdo)2-lipid A biosynthesis: 1, 1
- Penicillin and cephalosporin biosynthesis: 1, 1
- Phenylpropanoid biosynthesis: 1, 1
- N-Glycan biosynthesis: 1, 1
- Polyketide sugar unit biosynthesis: 1, 1
- Carotenoid biosynthesis: 1, 1
- Inositol phosphate metabolism: 1, 1
- L-leucine degradation I: 1, 0
- nitrogen fixation I (ferredoxin): 1, 0
- iron reduction and absorption: 1, 0
- nitrogen fixation II (flavodoxin): 1, 0
- pyrimidine deoxyribonucleotides de novo biosynthesis II: 1, 0
- L-lysine fermentation to acetate and butanoate: 1, 0
- gibberellin biosynthesis IV (Gibberella fujikuroi): 1, 0
- L-methionine biosynthesis IV (archaea): 1, 0
- nitrite-dependent anaerobic methane oxidation: 1, 0
- 1,3-propanediol biosynthesis (engineered): 1, 0
- hydrogen production I: 1, 0

Biomass reaction Biomass Reaction: 0.4 Protein biosynthesis + 0.15 RNA transcription + 0.05 DNA replication + 0.05 Lipid + 0.2 Cofactor Pool + 20 H2O + 20 ATP => Biomass + 20 ADP + 20 Phosphate